Pathway: Metabolic pathways - Pseudoalteromonas espejiana (part 4 of 8)
KEGG pathway pea01100
Organism: Pseudoalteromonas espejiana (Prokaryotes > Bacteria > other Gammaproteobacteria > Pseudoalteromonas)
The steps and any description are KEGG's general ones. This genome's genes are matched to them by orthology.

[Lipoic acid biosynthesis, plants and bacteria, octanoyl-ACP => dihydrolipoyl-E2/H (module M00881, complete in this genome)]
(1) Octanoyl-[acp] <=> [Lipoyl-carrier protein E2]-N6-octanoyl-L-lysine. Octanoyl-[acp] + Lipoyl-carrier protein E2 <=> [Lipoyl-carrier protein E2]-N6-octanoyl-L-lysine + Acyl-carrier protein (R12427, EC 2.3.1.181). Catalysed by lipoyl(octanoyl) transferase: lipB (PESP_a1326).
(2) [Lipoyl-carrier protein E2]-N6-octanoyl-L-lysine <=> Enzyme N6-(dihydrolipoyl)lysine. [Lipoyl-carrier protein E2]-N6-octanoyl-L-lysine + [Fe-S] cluster scaffold protein carrying a [4Fe-4S]2+ cluster + 2 S-Adenosyl-L-methionine + 2 Reduced [2Fe-2S] ferredoxin + 8 H+ <=> Enzyme N6-(dihydrolipoyl)lysine + [Fe-S] cluster scaffold protein + 2 Hydrogen sulfide + 4 Fe2+ + 2 L-Methionine + 2 5'-Deoxyadenosine + 2 Oxidized [2Fe-2S] ferredoxin (R12423, EC 2.8.1.8). Catalysed by lipoyl synthase: lipA (PESP_a1324).
(3) From the substrate of step 1: Octanoyl-[acp] <=> [Glycine cleavage system H]-N6-octanoyl-L-lysine. Octanoyl-[acp] + Glycine cleavage system H <=> [Glycine cleavage system H]-N6-octanoyl-L-lysine + Acyl-carrier protein (R12428, EC 2.3.1.181). Catalysed by lipoyl(octanoyl) transferase: lipB.
(4) [Glycine cleavage system H]-N6-octanoyl-L-lysine <=> Dihydrolipoylprotein. [Glycine cleavage system H]-N6-octanoyl-L-lysine + [Fe-S] cluster scaffold protein carrying a [4Fe-4S]2+ cluster + 2 S-Adenosyl-L-methionine + 2 Reduced [2Fe-2S] ferredoxin + 8 H+ <=> Dihydrolipoylprotein + [Fe-S] cluster scaffold protein + 2 Hydrogen sulfide + 4 Fe2+ + 2 L-Methionine + 2 5'-Deoxyadenosine + 2 Oxidized [2Fe-2S] ferredoxin (R12424, EC 2.8.1.8). Catalysed by lipoyl synthase: lipA.

[Guanine ribonucleotide degradation, GMP => Urate (module M00959, complete in this genome)]
(1) GMP <=> Guanosine. GMP + H2O <=> Guanosine + Orthophosphate (R01227, EC 3.1.3.5, 3.1.3.-). Catalysed by 5'/3'-nucleotidase: surE; 5'-nucleotidase / UDP-sugar diphosphatase: PESP_a2770, ushA; GMP/IMP 5'-nucleotidase: PESP_a0156.
(2) Guanosine <=> Guanine. Guanosine + Orthophosphate <=> Guanine + alpha-D-Ribose 1-phosphate (R02147, EC 2.4.2.1). Catalysed by purine-nucleoside phosphorylase: deoD; purine-nucleoside/S-methyl-5'-thioadenosine phosphorylase / adenosine deaminase: yfiH; purine/pyrimidine-nucleoside phosphorylase: PESP_a3023.
(3) Guanine <=> Xanthine. Guanine + H2O <=> Xanthine + Ammonia (R01676, EC 3.5.4.3). Catalysed by guanine deaminase: guaD (PESP_b0341).
(4) Xanthine <=> Urate. Reaction R02103 (xdhA, xdhB), as in step 7 of module M00958.

[UDP-GalNAcA biosynthesis, UDP-GlcNAc => UDP-GalNAcA (module M01036, complete in this genome)]
(1) UDP-N-acetyl-alpha-D-glucosamine <=> UDP-N-acetyl-2-amino-2-deoxy-D-glucuronate. UDP-N-acetyl-alpha-D-glucosamine + 2 NAD+ + H2O <=> UDP-N-acetyl-2-amino-2-deoxy-D-glucuronate + 2 NADH + 2 H+ (R00421, EC 1.1.1.136). Catalysed by UDP-N-acetyl-D-glucosamine/UDP-N-acetyl-D-galactosamine dehydrogenase: wbpO (PESP_a0478).
(2) UDP-N-acetyl-2-amino-2-deoxy-D-glucuronate <=> UDP-N-acetyl-D-galactosaminuronic acid (R08706, EC 5.1.3.45). Catalysed by UDP-N-acetylglucosamine/UDP-N-acetyl-alpha-D-glucosaminouronate 4-epimerase: wbpP (PESP_a0479).
(3) From the substrate of step 1: UDP-N-acetyl-alpha-D-glucosamine <=> UDP-N-acetyl-D-galactosamine (R00418, EC 5.1.3.7). Catalysed by UDP-N-acetylglucosamine/UDP-N-acetyl-alpha-D-glucosaminouronate 4-epimerase: wbpP.
(4) UDP-N-acetyl-D-galactosamine <=> UDP-N-acetyl-D-galactosaminuronic acid. UDP-N-acetyl-D-galactosamine + 2 NAD+ + H2O <=> UDP-N-acetyl-D-galactosaminuronic acid + 2 NADH + 2 H+ (R06894, EC 1.1.1.-). Catalysed by UDP-N-acetyl-D-glucosamine/UDP-N-acetyl-D-galactosamine dehydrogenase: wbpO.

[UDP-MurNAc biosynthesis, anhMurNAc => UDP-MurNAc (module M00996, complete in this genome)]
(1) 1,6-Anhydro-N-acetyl-beta-muramate <=> N-Acetylmuramic acid 6-phosphate. ATP + 1,6-Anhydro-N-acetyl-beta-muramate + H2O <=> ADP + N-Acetylmuramic acid 6-phosphate (R12755, EC 2.7.1.170). Catalysed by anhydro-N-acetylmuramic acid kinase: anmK (PESP_b0249).
(2) N-Acetylmuramic acid 6-phosphate <=> N-Acetylmuramate. N-Acetylmuramic acid 6-phosphate + H2O <=> N-Acetylmuramate + Orthophosphate (R11785, EC 3.1.3.105). Catalysed by N-acetyl-D-muramate 6-phosphate phosphatase: gph (PESP_a1831).
(3) N-Acetylmuramate <=> N-Acetylmuramic acid alpha-1-phosphate. N-Acetylmuramate + ATP <=> N-Acetylmuramic acid alpha-1-phosphate + ADP (R11024, EC 2.7.1.221). Catalysed by N-acetylmuramate 1-kinase: PESP_a0598.
(4) N-Acetylmuramic acid alpha-1-phosphate <=> UDP-N-acetylmuramate. N-Acetylmuramic acid alpha-1-phosphate + UTP <=> UDP-N-acetylmuramate + Diphosphate (R11025, EC 2.7.7.99). Catalysed by N-acetyl-alpha-D-muramate 1-phosphate uridylyltransferase: PESP_a0599.

[dTDP-D-Fuc4NAc biosynthesis, Glc-1P => dTDP-D-Fuc4NAc (module M01025, complete in this genome)]
(1) D-Glucose 1-phosphate <=> dTDP-glucose. dTTP + D-Glucose 1-phosphate <=> Diphosphate + dTDP-glucose (R02328, EC 2.7.7.24). Catalysed by glucose-1-phosphate thymidylyltransferase: rfbA (PESP_a0463).
(2) dTDP-glucose <=> dTDP-4-oxo-6-deoxy-D-glucose. dTDP-glucose <=> dTDP-4-oxo-6-deoxy-D-glucose + H2O (R06513, EC 4.2.1.46). Catalysed by dTDP-glucose 4,6-dehydratase: rfbB (PESP_a0462).
(3) dTDP-4-oxo-6-deoxy-D-glucose <=> dTDP-4-amino-4,6-dideoxy-D-galactose. dTDP-4-amino-4,6-dideoxy-D-galactose + 2-Oxoglutarate <=> dTDP-4-oxo-6-deoxy-D-glucose + L-Glutamate (R04438, EC 2.6.1.59). Catalysed by dTDP-4-amino-4,6-dideoxygalactose transaminase: rffA (PESP_a0465).
(4) dTDP-4-amino-4,6-dideoxy-D-galactose <=> dTDP-4-acetamido-4,6-dideoxy-alpha-D-galactose. Acetyl-CoA + dTDP-4-amino-4,6-dideoxy-D-galactose <=> CoA + dTDP-4-acetamido-4,6-dideoxy-alpha-D-galactose (R10142, EC 2.3.1.210). Catalysed by dTDP-4-amino-4,6-dideoxy-D-galactose acyltransferase: PESP_a0464.

[Serine biosynthesis, glycerate-3P => serine (module M00020, complete in this genome)]
(1) 3-Phospho-D-glycerate <=> 3-Phosphonooxypyruvate. 3-Phospho-D-glycerate + NAD+ <=> 3-Phosphonooxypyruvate + NADH + H+ (R01513, EC 1.1.1.95). Catalysed by D-3-phosphoglycerate dehydrogenase / 2-oxoglutarate reductase: serA (PESP_a3032).
(2) 3-Phosphonooxypyruvate <=> O-Phospho-L-serine. O-Phospho-L-serine + 2-Oxoglutarate <=> 3-Phosphonooxypyruvate + L-Glutamate (R04173, EC 2.6.1.52). Catalysed by phosphoserine aminotransferase: serC.
(3) O-Phospho-L-serine <=> L-Serine. O-Phospho-L-serine + H2O <=> L-Serine + Orthophosphate (R00582, EC 3.1.3.3). Catalysed by phosphoserine phosphatase: serB (PESP_a3038).

[Proline biosynthesis, glutamate => proline (module M00015, complete in this genome)]
(1) L-Glutamate <=> L-Glutamyl 5-phosphate. ATP + L-Glutamate <=> ADP + L-Glutamyl 5-phosphate (R00239, EC 2.7.2.11). Catalysed by glutamate 5-kinase: proB (PESP_a3076), proB (PESP_a3536).
(2) L-Glutamyl 5-phosphate <=> L-Glutamate 5-semialdehyde. L-Glutamate 5-semialdehyde + Orthophosphate + NADP+ <=> L-Glutamyl 5-phosphate + NADPH + H+ (R03313, EC 1.2.1.41). Catalysed by glutamate-5-semialdehyde dehydrogenase: proA (PESP_a3535).
(3) L-Glutamate 5-semialdehyde <=> (S)-1-Pyrroline-5-carboxylate. L-Glutamate 5-semialdehyde <=> (S)-1-Pyrroline-5-carboxylate + H2O (R03314). Non-enzymatic.
(4) (S)-1-Pyrroline-5-carboxylate <=> L-Proline. L-Proline + NADP+ <=> (S)-1-Pyrroline-5-carboxylate + NADPH + H+ (R01251, EC 1.5.1.2). Catalysed by pyrroline-5-carboxylate reductase: proC (PESP_a0632).

[UDP-Glc biosynthesis, Glc => UDP-Glc (module M00549, complete in this genome)]
(1) alpha-D-Glucose <=> alpha-D-Glucose 6-phosphate. ATP + alpha-D-Glucose <=> ADP + alpha-D-Glucose 6-phosphate (R01786, EC 2.7.1.2). Catalysed by glucokinase: glk (PESP_a1692).
(2) alpha-D-Glucose 6-phosphate <=> D-Glucose 1-phosphate. D-Glucose 1-phosphate <=> alpha-D-Glucose 6-phosphate (R00959, EC 5.4.2.2). Catalysed by phosphoglucomutase: pgm (PESP_a2050).
(3) D-Glucose 1-phosphate <=> UDP-glucose. Reaction R00289 (galU), as in step 1 of module M00854.

[Betaine biosynthesis, choline => betaine (module M00555, complete in this genome)]
(1) Choline <=> Betaine aldehyde. Choline + Acceptor <=> Betaine aldehyde + Reduced acceptor (R01025, EC 1.1.99.1). Catalysed by choline dehydrogenase: betA (PESP_b0684).
(2) Betaine aldehyde <=> Betaine. Betaine aldehyde + NAD+ + H2O <=> Betaine + NADH + 2 H+ (R02565, EC 1.2.1.8). Catalysed by betaine-aldehyde dehydrogenase: betB (PESP_b0685). Alternatively: Betaine aldehyde + NADP+ + H2O <=> Betaine + NADPH + 2 H+ (R02566, EC 1.2.1.8). Catalysed by betaine-aldehyde dehydrogenase: betB.

[Phosphatidylethanolamine (PE) biosynthesis, PA => PS => PE (module M00093, complete in this genome)]
(1) Phosphatidate <=> CDP-diacylglycerol. CTP + Phosphatidate <=> Diphosphate + CDP-diacylglycerol (R01799, EC 2.7.7.41). Catalysed by phosphatidate cytidylyltransferase: cdsA (PESP_a2652).
(2) CDP-diacylglycerol <=> Phosphatidylserine. CDP-diacylglycerol + L-Serine <=> CMP + Phosphatidylserine (R01800, EC 2.7.8.8). Catalysed by CDP-diacylglycerol---serine O-phosphatidyltransferase: pssA (PESP_a2145).
(3) Phosphatidylserine <=> Phosphatidylethanolamine. Phosphatidylserine <=> Phosphatidylethanolamine + CO2 (R02055, EC 4.1.1.65). Catalysed by phosphatidylserine decarboxylase: psd (PESP_a0555).

[Arginine biosynthesis, ornithine => arginine (module M00844, complete in this genome)]
(1) Carbamoyl phosphate + L-Ornithine <=> L-Citrulline. Carbamoyl phosphate + L-Ornithine <=> Orthophosphate + L-Citrulline (R01398, EC 2.1.3.3). Catalysed by ornithine carbamoyltransferase: argI (PESP_a0984).
(2) L-Citrulline + L-Aspartate <=> N-(L-Arginino)succinate. ATP + L-Citrulline + L-Aspartate <=> AMP + Diphosphate + N-(L-Arginino)succinate (R01954, EC 6.3.4.5). Catalysed by argininosuccinate synthase: argG (PESP_a0985).
(3) N-(L-Arginino)succinate <=> L-Arginine + Fumarate. N-(L-Arginino)succinate <=> Fumarate + L-Arginine (R01086, EC 4.3.2.1). Catalysed by argininosuccinate lyase / amino-acid N-acetyltransferase: argHA.

[Cysteine biosynthesis, serine => cysteine (module M00021, complete in this genome)]
(1) L-Serine <=> O-Acetyl-L-serine. L-Serine + Acetyl-CoA <=> O-Acetyl-L-serine + CoA (R00586, EC 2.3.1.30). Catalysed by serine O-acetyltransferase: cysE (PESP_a3060).
(2) O-Acetyl-L-serine + Hydrogen sulfide <=> L-Cysteine. O-Acetyl-L-serine + Hydrogen sulfide <=> L-Cysteine + Acetate (R00897, EC 2.5.1.47). Catalysed by cysteine synthase: cysK (PESP_a1451).

[Glutathione biosynthesis, glutamate => glutathione (module M00118, complete in this genome)]
(1) L-Glutamate <=> gamma-L-Glutamyl-L-cysteine. ATP + L-Glutamate + L-Cysteine <=> ADP + Orthophosphate + gamma-L-Glutamyl-L-cysteine (R00894, EC 6.3.2.2). Catalysed by glutamate---cysteine ligase: gshA (PESP_a1214).
(2) gamma-L-Glutamyl-L-cysteine <=> Glutathione. ATP + gamma-L-Glutamyl-L-cysteine + Glycine <=> ADP + Orthophosphate + Glutathione (R00497, EC 6.3.2.3). Catalysed by glutathione synthase: gshB (PESP_a0638).

[Phosphate acetyltransferase-acetate kinase pathway, acetyl-CoA => acetate (module M00579, complete in this genome)]
(1) Acetyl-CoA <=> Acetyl phosphate. Acetyl-CoA + Orthophosphate <=> CoA + Acetyl phosphate (R00230, EC 2.3.1.8). Catalysed by phosphate acetyltransferase: pta (PESP_a1656).
(2) Acetyl phosphate <=> Acetate. ATP + Acetate <=> ADP + Acetyl phosphate (R00315, EC 2.7.2.1). Catalysed by acetate kinase: ackA (PESP_a1658).

[Proline degradation, proline => glutamate (module M00970, complete in this genome)]
(1) L-Proline <=> (S)-1-Pyrroline-5-carboxylate. L-Proline + Quinone <=> (S)-1-Pyrroline-5-carboxylate + Hydroquinone (R01253, EC 1.5.5.2). Catalysed by RHH-type transcriptional regulator, proline utilization regulon repressor / proline dehydrogenase / delta 1-pyrroline-5-carboxylate dehydrogenase: putA (PESP_a1021).
(2) (S)-1-Pyrroline-5-carboxylate <=> L-Glutamate 5-semialdehyde. L-Glutamate 5-semialdehyde <=> (S)-1-Pyrroline-5-carboxylate + H2O (R03314). Non-enzymatic.
(3) L-Glutamate 5-semialdehyde <=> L-Glutamate. L-Glutamate 5-semialdehyde + NADP+ + H2O <=> L-Glutamate + NADPH + H+ (R13148, EC 1.2.1.88). Catalysed by RHH-type transcriptional regulator, proline utilization regulon repressor / proline dehydrogenase / delta 1-pyrroline-5-carboxylate dehydrogenase: putA.

[Reductive pentose phosphate cycle (Calvin cycle) (module M00165, partly present)]
(1) CO2 + D-Ribulose 1,5-bisphosphate <=> 3-Phospho-D-glycerate. Reaction R00024. No gene is listed for this step.
(2) 3-Phospho-D-glycerate <=> 3-Phospho-D-glyceroyl phosphate. Reaction R01512 (pgk), as in step 4 of module M00003.
(3) 3-Phospho-D-glyceroyl phosphate <=> D-Glyceraldehyde 3-phosphate. Reaction R01061 (gapA), as in step 5 of module M00003.
(4) D-Glyceraldehyde 3-phosphate <=> Glycerone phosphate. Reaction R01015 (tpiA), as in step 6 of module M00003.
(5) D-Glyceraldehyde 3-phosphate + Glycerone phosphate <=> D-Fructose 1,6-bisphosphate. Reaction R01068 (fbaA), as in step 7 of module M00003.
(6) D-Fructose 1,6-bisphosphate <=> D-Fructose 6-phosphate. Reaction R00762 (fbp), as in step 8 of module M00003.
(7) D-Fructose 6-phosphate + D-Glyceraldehyde 3-phosphate <=> D-Erythrose 4-phosphate + D-Xylulose 5-phosphate. Reaction R01067 (tktA), as in step 8 of module M00004.
(8) D-Erythrose 4-phosphate + Glycerone phosphate <=> Sedoheptulose 1,7-bisphosphate. Sedoheptulose 1,7-bisphosphate <=> Glycerone phosphate + D-Erythrose 4-phosphate (R01829, EC 4.1.2.13). Catalysed by fructose-bisphosphate aldolase, class II: fbaA.
(9) From the product of step 7: D-Erythrose 4-phosphate + D-Fructose 6-phosphate <=> Sedoheptulose 7-phosphate + D-Glyceraldehyde 3-phosphate. Reaction R08575 (talA), as in step 7 of module M00004.
(10) From the product of step 8: Sedoheptulose 1,7-bisphosphate <=> Sedoheptulose 7-phosphate. Reaction R01845. No gene is listed for this step.
(11) Sedoheptulose 7-phosphate + D-Glyceraldehyde 3-phosphate <=> D-Ribose 5-phosphate + D-Xylulose 5-phosphate. Reaction R01641 (tktA), as in step 6 of module M00004.
(12) D-Ribose 5-phosphate <=> D-Ribulose 5-phosphate. Reaction R01056 (rpiA), as in step 5 of module M00004.
(13) From the product of step 11: D-Xylulose 5-phosphate <=> D-Ribulose 5-phosphate. Reaction R01529 (rpe), as in step 4 of module M00004.
(14) D-Ribulose 5-phosphate <=> D-Ribulose 1,5-bisphosphate. ATP + D-Ribulose 5-phosphate <=> ADP + D-Ribulose 1,5-bisphosphate (R01523, EC 2.7.1.19). Catalysed by phosphoribulokinase: prkB (PESP_a3276).

[Methionine salvage pathway (module M00034, partly present)]
(1) L-Methionine <=> S-Adenosyl-L-methionine. Orthophosphate + Diphosphate + S-Adenosyl-L-methionine <=> ATP + L-Methionine + H2O (R00177, EC 2.5.1.6). Catalysed by S-adenosylmethionine synthetase: metK (PESP_a3026).
(2) S-Adenosyl-L-methionine <=> S-Adenosylmethioninamine. Reaction R00178 (speD), as in step 3 of module M00133.
(3) S-Adenosylmethioninamine <=> 5'-Methylthioadenosine. Reaction R01920 (speE, PESP_a0220), as in step 4 of module M00133.
(4) 5'-Methylthioadenosine <=> 5-Methylthio-D-ribose. 5'-Methylthioadenosine + H2O <=> Adenine + 5-Methylthio-D-ribose (R01401, EC 3.2.2.9). Catalysed by adenosylhomocysteine nucleosidase: mtnN (PESP_a0745).
(5) 5-Methylthio-D-ribose <=> S-Methyl-5-thio-D-ribose 1-phosphate. ATP + 5-Methylthio-D-ribose <=> ADP + S-Methyl-5-thio-D-ribose 1-phosphate (R04143, EC 2.7.1.100). Catalysed by 5-methylthioribose kinase: PESP_a3751.
* Alternative to steps 4-5: 5'-Methylthioadenosine <=> S-Methyl-5-thio-D-ribose 1-phosphate. 5'-Methylthioadenosine + Orthophosphate <=> Adenine + S-Methyl-5-thio-D-ribose 1-phosphate (R01402, EC 2.4.2.28). Catalysed by purine-nucleoside/S-methyl-5'-thioadenosine phosphorylase / adenosine deaminase: yfiH.
(6) S-Methyl-5-thio-D-ribose 1-phosphate <=> S-Methyl-5-thio-D-ribulose 1-phosphate (R04420, EC 5.3.1.23). Catalysed by methylthioribose-1-phosphate isomerase: mtnA (PESP_a3750).
(7) S-Methyl-5-thio-D-ribulose 1-phosphate <=> 2,3-Diketo-5-methylthiopentyl-1-phosphate. S-Methyl-5-thio-D-ribulose 1-phosphate <=> 2,3-Diketo-5-methylthiopentyl-1-phosphate + H2O (R07392, EC 4.2.1.109). Catalysed by methylthioribulose-1-phosphate dehydratase: mtnB (PESP_a3746).
(8) 2,3-Diketo-5-methylthiopentyl-1-phosphate <=> 2-Hydroxy-3-keto-5-methylthiopentenyl-1-phosphate. Reaction R07393. No gene is listed for this step.
(9) 2-Hydroxy-3-keto-5-methylthiopentenyl-1-phosphate <=> 1,2-Dihydroxy-5-(methylthio)pent-1-en-3-one. Reaction R07394. No gene is listed for this step.
* Alternative to steps 8-9: 2,3-Diketo-5-methylthiopentyl-1-phosphate <=> 1,2-Dihydroxy-5-(methylthio)pent-1-en-3-one. 2,3-Diketo-5-methylthiopentyl-1-phosphate + H2O <=> 1,2-Dihydroxy-5-(methylthio)pent-1-en-3-one + Orthophosphate (R07395, EC 3.1.3.77). Catalysed by enolase-phosphatase E1: mtnC (PESP_a3748).
(10) 1,2-Dihydroxy-5-(methylthio)pent-1-en-3-one <=> 4-Methylthio-2-oxobutanoic acid. 1,2-Dihydroxy-5-(methylthio)pent-1-en-3-one + Oxygen <=> 4-Methylthio-2-oxobutanoic acid + Formate (R07364, EC 1.13.11.54). Catalysed by 1,2-dihydroxy-3-keto-5-methylthiopentene dioxygenase: mtnD (PESP_a3749).
(11) 4-Methylthio-2-oxobutanoic acid => L-Methionine. Reaction R07396 or R12507. No gene is listed for this step.

[KDO2-lipid A biosynthesis, Raetz pathway, LpxL-LpxM type (module M00060, partly present)]
(1) UDP-N-acetyl-alpha-D-glucosamine <=> UDP-3-O-(3-hydroxytetradecanoyl)-N-acetylglucosamine. (3R)-3-Hydroxytetradecanoyl-[acyl-carrier protein] + UDP-N-acetyl-alpha-D-glucosamine <=> Acyl-carrier protein + UDP-3-O-(3-hydroxytetradecanoyl)-N-acetylglucosamine (R04567, EC 2.3.1.129). Catalysed by UDP-N-acetylglucosamine acyltransferase: lpxA (PESP_a2644).
(2) UDP-3-O-(3-hydroxytetradecanoyl)-N-acetylglucosamine <=> UDP-3-O-(3-hydroxytetradecanoyl)-D-glucosamine. UDP-3-O-(3-hydroxytetradecanoyl)-N-acetylglucosamine + H2O <=> UDP-3-O-(3-hydroxytetradecanoyl)-D-glucosamine + Acetate (R04587, EC 3.5.1.108). Catalysed by UDP-3-O-[3-hydroxymyristoyl] N-acetylglucosamine deacetylase: lpxC (PESP_a3279).
(3) UDP-3-O-(3-hydroxytetradecanoyl)-D-glucosamine <=> UDP-2,3-bis(3-hydroxytetradecanoyl)glucosamine. UDP-3-O-(3-hydroxytetradecanoyl)-D-glucosamine + (3R)-3-Hydroxytetradecanoyl-[acyl-carrier protein] <=> UDP-2,3-bis(3-hydroxytetradecanoyl)glucosamine + Acyl-carrier protein (R04550, EC 2.3.1.191). Catalysed by UDP-3-O-[3-hydroxymyristoyl] glucosamine N-acyltransferase: lpxD (PESP_a2646).
(4) UDP-2,3-bis(3-hydroxytetradecanoyl)glucosamine <=> Lipid X. UDP-2,3-bis(3-hydroxytetradecanoyl)glucosamine + H2O <=> UMP + Lipid X (R04549, EC 3.6.1.54). Catalysed by UDP-2,3-diacylglucosamine hydrolase: lpxH (PESP_a2692).
(5) UDP-2,3-bis(3-hydroxytetradecanoyl)glucosamine + Lipid X <=> Lipid A disaccharide. UDP-2,3-bis(3-hydroxytetradecanoyl)glucosamine + Lipid X <=> UDP + Lipid A disaccharide (R04606, EC 2.4.1.182). Catalysed by lipid-A-disaccharide synthase: lpxB (PESP_a2632).
(6) Lipid A disaccharide <=> 2,3,2'3'-Tetrakis(3-hydroxytetradecanoyl)-D-glucosaminyl-1,6-beta-D-glucosamine 1,4'-bisphosphate. ATP + Lipid A disaccharide <=> ADP + 2,3,2'3'-Tetrakis(3-hydroxytetradecanoyl)-D-glucosaminyl-1,6-beta-D-glucosamine 1,4'-bisphosphate (R04657, EC 2.7.1.130). Catalysed by tetraacyldisaccharide 4'-kinase: lpxK (PESP_a2076).
(7) 2,3,2'3'-Tetrakis(3-hydroxytetradecanoyl)-D-glucosaminyl-1,6-beta-D-glucosamine 1,4'-bisphosphate <=> 3-Deoxy-D-manno-octulosonyl-lipid IV(A). 2,3,2'3'-Tetrakis(3-hydroxytetradecanoyl)-D-glucosaminyl-1,6-beta-D-glucosamine 1,4'-bisphosphate + CMP-3-deoxy-D-manno-octulosonate <=> 3-Deoxy-D-manno-octulosonyl-lipid IV(A) + CMP (R04658, EC 2.4.99.12). Catalysed by 3-deoxy-D-manno-octulosonic-acid transferase: kdtA (PESP_a0942).
(8) 3-Deoxy-D-manno-octulosonyl-lipid IV(A) <=> KDO2-lipid IVA. 3-Deoxy-D-manno-octulosonyl-lipid IV(A) + CMP-3-deoxy-D-manno-octulosonate <=> KDO2-lipid IVA + CMP (R05074, EC 2.4.99.13). Catalysed by 3-deoxy-D-manno-octulosonic-acid transferase: kdtA.
(9) KDO2-lipid IVA <=> Lauroyl-KDO2-lipid IV(A). Dodecanoyl-[acyl-carrier protein] + KDO2-lipid IVA <=> Lauroyl-KDO2-lipid IV(A) + Acyl-carrier protein (R05146, EC 2.3.1.241). Catalysed by Kdo2-lipid IVA lauroyltransferase/acyltransferase: htrB (PESP_a0644).
(10) Lauroyl-KDO2-lipid IV(A) <=> KDO2-lipid A. Reaction R05075. No gene is listed for this step.

[Reductive citrate cycle (Arnon-Buchanan cycle) (module M00173, partly present)]
(1) Acetyl-CoA <=> Pyruvate. Reaction R01196 or R10866. No gene is listed for this step.
(2) Pyruvate <=> Phosphoenolpyruvate. ATP + Pyruvate + H2O <=> AMP + Phosphoenolpyruvate + Orthophosphate (R00199, EC 2.7.9.2). Catalysed by pyruvate, water dikinase: pps (PESP_b0858).
(3) Phosphoenolpyruvate <=> Oxaloacetate. Orthophosphate + Oxaloacetate <=> H2O + Phosphoenolpyruvate + CO2 (R00345, EC 4.1.1.31). Catalysed by phosphoenolpyruvate carboxylase: ppc (PESP_b0564).
(4) Oxaloacetate <=> (S)-Malate. Reaction R00342 (mdh), as in step 10 of module M00009.
(5) (S)-Malate <=> Fumarate. Reaction R01082 (fumA, fumC), as in step 9 of module M00009.
(6) Fumarate <=> Succinate. Reaction R02164 (sdhA, sdhB, sdhC, sdhD), as in step 8 of module M00009.
(7) Succinate <=> Succinyl-CoA. Reaction R00405 (sucD, sucC), as in step 7 of module M00009.
(8) Succinyl-CoA <=> 2-Oxoglutarate. Reaction R01197. No gene is listed for this step.
(9) 2-Oxoglutarate <=> Isocitrate. Reaction R00267 (icd), as in step 3 of module M00009.
(10) Isocitrate <=> cis-Aconitate. Reaction R01900 (acnB, acnA), as in step 2 of module M00009.
(11) cis-Aconitate <=> Citrate. Reaction R01325 (acnB, acnA), as in step 2 of module M00009.
(12) Citrate <=> (3S)-Citryl-CoA. Reaction R01322. No gene is listed for this step.
(13) (3S)-Citryl-CoA <=> Oxaloacetate + Acetyl-CoA. Reaction R00354. No gene is listed for this step.

[C5 isoprenoid biosynthesis, non-mevalonate pathway (module M00096, partly present)]
(1) D-Glyceraldehyde 3-phosphate + Pyruvate <=> 1-Deoxy-D-xylulose 5-phosphate. Pyruvate + D-Glyceraldehyde 3-phosphate <=> 1-Deoxy-D-xylulose 5-phosphate + CO2 (R05636, EC 2.2.1.7). Catalysed by 1-deoxy-D-xylulose-5-phosphate synthase: dxs (PESP_a0887).
(2) 1-Deoxy-D-xylulose 5-phosphate <=> 2-C-Methyl-D-erythritol 4-phosphate. 2-C-Methyl-D-erythritol 4-phosphate + NADP+ <=> 1-Deoxy-D-xylulose 5-phosphate + NADPH + H+ (R05688, EC 1.1.1.267). Catalysed by 1-deoxy-D-xylulose-5-phosphate reductoisomerase: dxr (PESP_a2651).
(3) 2-C-Methyl-D-erythritol 4-phosphate <=> 4-(Cytidine 5'-diphospho)-2-C-methyl-D-erythritol. 2-C-Methyl-D-erythritol 4-phosphate + CTP <=> 4-(Cytidine 5'-diphospho)-2-C-methyl-D-erythritol + Diphosphate (R05633, EC 2.7.7.60). Catalysed by 2-C-methyl-D-erythritol 4-phosphate cytidylyltransferase: ispD (PESP_a3009).
(4) 4-(Cytidine 5'-diphospho)-2-C-methyl-D-erythritol <=> 2-Phospho-4-(cytidine 5'-diphospho)-2-C-methyl-D-erythritol. 4-(Cytidine 5'-diphospho)-2-C-methyl-D-erythritol + ATP <=> 2-Phospho-4-(cytidine 5'-diphospho)-2-C-methyl-D-erythritol + ADP (R05634, EC 2.7.1.148). Catalysed by 4-diphosphocytidyl-2-C-methyl-D-erythritol kinase: ispE (PESP_a2595).
(5) 2-Phospho-4-(cytidine 5'-diphospho)-2-C-methyl-D-erythritol <=> 2-C-Methyl-D-erythritol 2,4-cyclodiphosphate. 2-Phospho-4-(cytidine 5'-diphospho)-2-C-methyl-D-erythritol <=> 2-C-Methyl-D-erythritol 2,4-cyclodiphosphate + CMP (R05637, EC 4.6.1.12). Catalysed by 2-C-methyl-D-erythritol 2,4-cyclodiphosphate synthase: ispF (PESP_a3008).
(6) 2-C-Methyl-D-erythritol 2,4-cyclodiphosphate <=> 1-Hydroxy-2-methyl-2-butenyl 4-diphosphate. 2-C-Methyl-D-erythritol 2,4-cyclodiphosphate + 2 Reduced ferredoxin <=> 1-Hydroxy-2-methyl-2-butenyl 4-diphosphate + H2O + 2 Oxidized ferredoxin (R08689, EC 1.17.7.1). Catalysed by (E)-4-hydroxy-3-methylbut-2-enyl-diphosphate synthase: ispG (PESP_b0275). Alternatively: 1-Hydroxy-2-methyl-2-butenyl 4-diphosphate + H2O + Oxidized flavodoxin <=> 2-C-Methyl-D-erythritol 2,4-cyclodiphosphate + Reduced flavodoxin (R10859, EC 1.17.7.3). Catalysed by (E)-4-hydroxy-3-methylbut-2-enyl-diphosphate synthase: ispG.
(7) 1-Hydroxy-2-methyl-2-butenyl 4-diphosphate <=> Isopentenyl diphosphate. 1-Hydroxy-2-methyl-2-butenyl 4-diphosphate + 2 Reduced ferredoxin + 2 H+ <=> Isopentenyl diphosphate + 2 Oxidized ferredoxin + H2O (R05884, EC 1.17.7.4). Catalysed by 4-hydroxy-3-methylbut-2-en-1-yl diphosphate reductase: ispH (PESP_a2737).
(8) Isopentenyl diphosphate <=> Dimethylallyl diphosphate. Reaction R01123. No gene is listed for this step.

[Pimeloyl-ACP biosynthesis, BioC-BioH pathway, malonyl-ACP => pimeloyl-ACP (module M00572, partly present)]
(1) Malonyl-[acyl-carrier protein] <=> Malonyl-[acp] methyl ester. S-Adenosyl-L-methionine + Malonyl-[acyl-carrier protein] <=> S-Adenosyl-L-homocysteine + Malonyl-[acp] methyl ester (R09543, EC 2.1.1.197). Catalysed by malonyl-CoA O-methyltransferase: bioC (PESP_a2013).
(2) Malonyl-[acp] methyl ester <=> 3-Ketoglutaryl-[acp] methyl ester. Malonyl-[acp] methyl ester + Malonyl-[acyl-carrier protein] <=> 3-Ketoglutaryl-[acp] methyl ester + CO2 + Acyl-carrier protein (R10115, EC 2.3.1.179, 2.3.1.41). Catalysed by 3-oxoacyl-[acyl-carrier-protein] synthase I: fabB; 3-oxoacyl-[acyl-carrier-protein] synthase II: fabF.
(3) 3-Ketoglutaryl-[acp] methyl ester <=> 3-Hydroxyglutaryl-[acp] methyl ester. 3-Ketoglutaryl-[acp] methyl ester + NADPH + H+ <=> 3-Hydroxyglutaryl-[acp] methyl ester + NADP+ (R10116, EC 1.1.1.100). Catalysed by 3-oxoacyl-[acyl-carrier protein] reductase: fabG, PESP_a2833.
(4) 3-Hydroxyglutaryl-[acp] methyl ester <=> Enoylglutaryl-[acp] methyl ester. 3-Hydroxyglutaryl-[acp] methyl ester <=> Enoylglutaryl-[acp] methyl ester + H2O (R10117, EC 4.2.1.59). Catalysed by 3-hydroxyacyl-[acyl-carrier-protein] dehydratase: fabZ.
(5) Enoylglutaryl-[acp] methyl ester <=> Glutaryl-[acp] methyl ester. Reaction R10118. No gene is listed for this step.
(6) Glutaryl-[acp] methyl ester <=> 3-Ketopimeloyl-[acp] methyl ester. Glutaryl-[acp] methyl ester + Malonyl-[acyl-carrier protein] <=> 3-Ketopimeloyl-[acp] methyl ester + CO2 + Acyl-carrier protein (R10119, EC 2.3.1.179, 2.3.1.41). Catalysed by 3-oxoacyl-[acyl-carrier-protein] synthase I: fabB; 3-oxoacyl-[acyl-carrier-protein] synthase II: fabF.
(7) 3-Ketopimeloyl-[acp] methyl ester <=> 3-Hydroxypimeloyl-[acp] methyl ester. 3-Ketopimeloyl-[acp] methyl ester + NADPH + H+ <=> 3-Hydroxypimeloyl-[acp] methyl ester + NADP+ (R10120, EC 1.1.1.100). Catalysed by 3-oxoacyl-[acyl-carrier protein] reductase: fabG, PESP_a2833.
(8) 3-Hydroxypimeloyl-[acp] methyl ester <=> Enoylpimeloyl-[acp] methyl ester. 3-Hydroxypimeloyl-[acp] methyl ester <=> Enoylpimeloyl-[acp] methyl ester + H2O (R10121, EC 4.2.1.59). Catalysed by 3-hydroxyacyl-[acyl-carrier-protein] dehydratase: fabZ.
(9) Enoylpimeloyl-[acp] methyl ester <=> Pimeloyl-[acyl-carrier protein] methyl ester. Reaction R10122. No gene is listed for this step.
(10) Pimeloyl-[acyl-carrier protein] methyl ester <=> Pimeloyl-[acyl-carrier protein]. Pimeloyl-[acyl-carrier protein] methyl ester + H2O <=> Pimeloyl-[acyl-carrier protein] + Methanol (R09725, EC 3.1.1.85). Catalysed by pimeloyl-[acyl-carrier protein] methyl ester esterase: bioH (PESP_a3654).

[Thiamine biosynthesis, prokaryotes, AIR (+ DXP/glycine) => TMP/TPP (module M00895, partly present)]
(1) Sulfur-carrier protein <=> Adenylyl-[sulfur-carrier protein]. Reaction R07459. No gene is listed for this step.
(2) Adenylyl-[sulfur-carrier protein] <=> Thiocarboxy-[sulfur-carrier protein]. [Enzyme]-S-sulfanylcysteine + Adenylyl-[sulfur-carrier protein] + Reduced acceptor <=> AMP + Thiocarboxy-[sulfur-carrier protein] + [Enzyme]-cysteine + Acceptor (R07461, EC 2.8.1.4). Catalysed by tRNA uracil 4-sulfurtransferase: thiI (PESP_a1002).
(3) New starting compound: Glycine <=> Iminoglycine. Glycine + Oxygen <=> Iminoglycine + Hydrogen peroxide (R07463, EC 1.4.3.19). Catalysed by glycine oxidase: thiO (PESP_a3362).
(4) 1-Deoxy-D-xylulose 5-phosphate + Iminoglycine + Thiocarboxy-[sulfur-carrier protein] <=> 2-[(2R,5Z)-2-Carboxy-4-methylthiazol-5(2H)-ylidene]ethyl phosphate. 1-Deoxy-D-xylulose 5-phosphate + Iminoglycine + Thiocarboxy-[sulfur-carrier protein] <=> 2-[(2R,5Z)-2-Carboxy-4-methylthiazol-5(2H)-ylidene]ethyl phosphate + Sulfur-carrier protein + 2 H2O (R10247, EC 2.8.1.10). Catalysed by thiazole synthase: thiG (PESP_a3360).
(5) 2-[(2R,5Z)-2-Carboxy-4-methylthiazol-5(2H)-ylidene]ethyl phosphate <=> 2-(2-Carboxy-4-methylthiazol-5-yl)ethyl phosphate. Reaction R09977. No gene is listed for this step.
(6) New starting compound: Aminoimidazole ribotide <=> 4-Amino-2-methyl-5-(phosphooxymethyl)pyrimidine. Aminoimidazole ribotide + S-Adenosyl-L-methionine <=> 4-Amino-2-methyl-5-(phosphooxymethyl)pyrimidine + 5'-Deoxyadenosine + L-Methionine + Formate + CO (R03472, EC 4.1.99.17). Catalysed by phosphomethylpyrimidine synthase: thiC (PESP_a3363).
(7) 4-Amino-2-methyl-5-(phosphooxymethyl)pyrimidine <=> 4-Amino-5-hydroxymethyl-2-methylpyrimidine diphosphate. ATP + 4-Amino-2-methyl-5-(phosphooxymethyl)pyrimidine <=> ADP + 4-Amino-5-hydroxymethyl-2-methylpyrimidine diphosphate (R04509, EC 2.7.4.7). Catalysed by hydroxymethylpyrimidine kinase / phosphomethylpyrimidine kinase / thiamine-phosphate diphosphorylase: thiDE (PESP_a3359).
(8) 4-Amino-5-hydroxymethyl-2-methylpyrimidine diphosphate + 2-(2-Carboxy-4-methylthiazol-5-yl)ethyl phosphate <=> Thiamin monophosphate. 4-Amino-5-hydroxymethyl-2-methylpyrimidine diphosphate + 2-(2-Carboxy-4-methylthiazol-5-yl)ethyl phosphate <=> Thiamin monophosphate + Diphosphate + CO2 (R10712, EC 2.5.1.3). Catalysed by hydroxymethylpyrimidine kinase / phosphomethylpyrimidine kinase / thiamine-phosphate diphosphorylase: thiDE.
